output_pathwaytools_CFT073 (PaulineGHG/aucomana), a genome-scale metabolic model of an organism or community that the file does not name: subsystems with one or two reactions (part 5 of 5)

- H+ + (R)-lipoate + ATP -> [(R)-lipoyl]adenylate + diphosphate in the cytosol. Lipoate-protein ligase A, encoded by c5471.
- [(R)-lipoyl]adenylate + a [lipoyl-carrier protein]-L-lysine -> a [lipoyl-carrier protein]-N6-[(R)-lipoyl]-L-lysine + AMP + 2 H+ in the cytosol. Lipoate-protein ligase A, encoded by c5471.
Subsystem: lipoate salvage I

- methyl parathion + H2O -> 4-nitrophenol + dimethylthiophosphate + 2 H+ in the cytosol. Putative phosphotriesterase-related protein, encoded by c2495.
Subsystem: methyl parathion degradation

- paraoxon + H2O -> diethylphosphate + 4-nitrophenol + 2 H+ in the cytosol. Putative phosphotriesterase-related protein, encoded by c2495.
Subsystem: paraoxon degradation

- ethylphosphate + H2O -> phosphate + ethanol in the cytosol. Alkaline phosphatase precursor, encoded by c0490.
Subsystem: diethylphosphate degradation

- 2-aminoprop-2-enoate + H2O -> pyruvate + ammonium in the cytosol. 2-Aminoacrylate aminohydrolase, no gene assigned.
Subsystem: methiin metabolism

- 2-aminoprop-2-enoate + H2O -> pyruvate + ammonium in the cytosol. 2-Aminoacrylate aminohydrolase, no gene assigned.
Subsystem: propanethial S-oxide biosynthesis

- 2-aminoprop-2-enoate + H2O -> pyruvate + ammonium in the cytosol. 2-Aminoacrylate aminohydrolase, no gene assigned.
Subsystem: (Z)-phenylmethanethial S-oxide biosynthesis

- 2-aminoprop-2-enoate + H2O -> pyruvate + ammonium in the cytosol. 2-Aminoacrylate aminohydrolase, no gene assigned.
Subsystem: alliin metabolism

- 2-aminoprop-2-enoate + H2O -> pyruvate + ammonium in the cytosol. 2-Aminoacrylate aminohydrolase, no gene assigned.
Subsystem: ethiin metabolism

- γ-glutamyl-isopropylamide + dioxygen + NAD(P)H + H+ -> N-(γ-L-glutamyl)-L-alaninol + H2O + NAD(P)+ in the cytosol. Ferredoxin-type protein napF, encoded by c2747.
Subsystem: isopropylamine degradation

- (2E,6E)-farnesyl diphosphate + 5 isopentenyl diphosphate -> all-trans-octaprenyl diphosphate + 5 diphosphate in the cytosol. Octaprenyl-diphosphate synthase, encoded by c3945.
Subsystem: octaprenyl diphosphate biosynthesis

- (2E,6E)-farnesyl diphosphate + 8 isopentenyl diphosphate -> di-trans,octa-cis-undecaprenyl diphosphate + 8 diphosphate in the cytosol. Undecaprenyl pyrophosphate synthetase, encoded by c0211.
Subsystem: di-trans,poly-cis-undecaprenyl phosphate biosynthesis

- S-adenosyl-L-methionine + demethylmenaquinol-7 -> menaquinol-7 + S-adenosyl-L-homocysteine + H+ in the cytosol. Ubiquinone/menaquinone biosynthesis methyltransferase ubiE, encoded by c4782.
Subsystem: menaquinol-7 biosynthesis

- S-adenosyl-L-methionine + demethylmenaquinol-6 -> menaquinol-6 + S-adenosyl-L-homocysteine + H+ in the cytosol. Ubiquinone/menaquinone biosynthesis methyltransferase ubiE, encoded by c4782.
Subsystem: menaquinol-6 biosynthesis

- S-adenosyl-L-methionine + 3-demethylubiquinol-7 -> H+ + ubiquinol-7 + S-adenosyl-L-homocysteine in the cytosol. 3-demethylubiquinone-7 3-O-methyltransferase, encoded by c2774.
Subsystem: ubiquinol-7 biosynthesis (eukaryotic)

- S-adenosyl-L-methionine + 3-demethylubiquinol-7 -> H+ + ubiquinol-7 + S-adenosyl-L-homocysteine in the cytosol. 3-demethylubiquinone-7 3-O-methyltransferase, encoded by c2774.
Subsystem: ubiquinol-7 biosynthesis (prokaryotic)

- S-adenosyl-L-methionine + 3-demethylubiquinol-10 -> H+ + ubiquinol-10 + S-adenosyl-L-homocysteine in the cytosol. 3-demethylubiquinone-9 3-methyltransferase, encoded by c2774.
Subsystem: ubiquinol-10 biosynthesis (eukaryotic)

- S-adenosyl-L-methionine + 3-demethylubiquinol-10 -> H+ + ubiquinol-10 + S-adenosyl-L-homocysteine in the cytosol. 3-demethylubiquinone-9 3-methyltransferase, encoded by c2774.
Subsystem: ubiquinol-10 biosynthesis (prokaryotic)

- FMN + NADH + 2 H+ -> FMNH2 + NAD+ in the cytosol. FMN reductase, encoded by c1080.
Subsystem: dibenzothiophene desulfurization

- a (3R)-3-hydroxydodecanoyl-[acp] -> a (2E)-dodec-2-enoyl-[acp] + H2O in the cytosol. 3-hydroxydecanoyl-[acyl-carrier-protein] dehydratase, encoded by c1090.
Subsystem: oleate biosynthesis IV (anaerobic)

- palmitate + CoA + ATP -> diphosphate + AMP + palmitoyl-CoA in the cytosol. Long-chain-fatty-acid--CoA ligase, encoded by c2209.
Subsystem: sphingosine and sphingosine-1-phosphate metabolism

- palmitate + CoA + ATP -> diphosphate + AMP + palmitoyl-CoA in the cytosol. Long-chain-fatty-acid--CoA ligase, encoded by c2209.
Subsystem: ceramide and sphingolipid recycling and degradation (yeast)

- palmitate + CoA + ATP -> diphosphate + AMP + palmitoyl-CoA in the cytosol. Long-chain-fatty-acid--CoA ligase, encoded by c2209.
Subsystem: stearate biosynthesis I (animals and fungi)

- oleate + CoA + ATP -> oleoyl-CoA + AMP + diphosphate in the cytosol. Long-chain-fatty-acid--CoA ligase, encoded by c2209.
Subsystem: linoleate biosynthesis II (animals)

- oleate + CoA + ATP -> oleoyl-CoA + AMP + diphosphate in the cytosol. Long-chain-fatty-acid--CoA ligase, encoded by c2209.
Subsystem: oleate biosynthesis I (plants)

- a (3R)-3-hydroxydecanoyl-[acp] -> a (2E)-dec-2-enoyl-[acp] + H2O in the cytosol. 3-hydroxydecanoyl-[acyl-carrier-protein] dehydratase, encoded by c1090.
Subsystem: (5Z)-dodecenoate biosynthesis I

- H2O + NAD+ + dimethyl(3-oxopropyl)sulfanium -> dimethylsulfoniopropanoate + NADH + 2 H+ in the cytosol. Putative betaine aldehyde dehydrogenase, encoded by (c1869) or (c0432).
Subsystem: dimethylsulfoniopropanoate biosynthesis II (Spartina)

- H2O + NAD+ + dimethyl(3-oxopropyl)sulfanium -> dimethylsulfoniopropanoate + NADH + 2 H+ in the cytosol. Putative betaine aldehyde dehydrogenase, encoded by (c1869) or (c0432).
Subsystem: dimethylsulfoniopropanoate biosynthesis I (Wollastonia)

- arsenate + glutathione + a glutaredoxin dithiol + 2 H+ -> arsenous acid + a [glutaredoxin]-glutathione disulfide + H2O in the cytosol. Arsenate reductase, encoded by c4301.
Subsystem: arsenate detoxification III

- arsenate + glutathione + a glutaredoxin dithiol + 2 H+ -> arsenous acid + a [glutaredoxin]-glutathione disulfide + H2O in the cytosol. Arsenate reductase, encoded by c4301.
Subsystem: arsenic detoxification (plants)

- 2-chloro-cis-dienelactone + H2O -> H+ + 2-chloromaleylacetate in the cytosol. Putative carboxymethylenebutenolidase, encoded by c4771.
Subsystem: 3,5-dichlorocatechol degradation

- trans-dienelactone + H2O -> H+ + 2-maleylacetate in the cytosol. Putative carboxymethylenebutenolidase, encoded by c4771.
Subsystem: 3-chlorocatechol degradation I (ortho)

- 5-chloro-trans-dienelactone + H2O -> 5-chloromaleylacetate + H+ in the cytosol. Putative carboxymethylenebutenolidase, encoded by c4771.
Subsystem: 4,5-dichlorocatechol degradation

- 2,5-dichloro-trans-dienelactone + H2O -> 2,5-dichloromaleylacetate + H+ in the cytosol. Putative carboxymethylenebutenolidase, encoded by c4771.
Subsystem: 3,4,6-trichlorocatechol degradation

- acetyl-CoA + spermine -> N1-acetylspermine + CoA + H+ in the cytosol. Spermidine N(1)-acetyltransferase, encoded by c1974.
- acetyl-CoA + spermidine -> N1-acetylspermidine + H+ + CoA in the cytosol. Spermidine N(1)-acetyltransferase, encoded by c1974.
Subsystem: spermine and spermidine degradation I

- a guanine34 in tRNA + preQ1 -> a 7-aminomethyl-7-deazaguanosine34 in tRNA + guanine in the cytosol. Queuine tRNA-ribosyltransferase, encoded by c0516.
- S-adenosyl-L-methionine + a 7-aminomethyl-7-deazaguanosine34 in tRNA -> an epoxyqueuosine34 in tRNA + adenine + L-methionine + H+ in the cytosol. S-adenosylmethionine:tRNA ribosyltransferase-isomerase, encoded by c0515.
Subsystem: queuosine biosynthesis

- a guanine34 in tRNA + preQ1 -> a 7-aminomethyl-7-deazaguanosine34 in tRNA + guanine in the cytosol. Queuine tRNA-ribosyltransferase, encoded by c0516.
- S-adenosyl-L-methionine + a 7-aminomethyl-7-deazaguanosine34 in tRNA -> an epoxyqueuosine34 in tRNA + adenine + L-methionine + H+ in the cytosol. S-adenosylmethionine:tRNA ribosyltransferase-isomerase, encoded by c0515.
Subsystem: queuosine biosynthesis III (queuosine salvage)

- (1S,2R)-1-C-(indol-3-yl)glycerol 3-phosphate <-> indole + D-glyceraldehyde 3-phosphate in the cytosol. Tryptophan synthase, encoded by (c1725) or (c1726).
Subsystem: DIBOA-glucoside biosynthesis

- MoO2-molybdopterin cofactor + GTP + H+ -> guanylyl molybdenum cofactor + diphosphate in the cytosol. Molybdopterin-guanine dinucleotide biosynthesis protein B, encoded by (c4800) or (c4801).
Subsystem: guanylyl molybdenum cofactor biosynthesis

- taurine + 2-oxoglutarate + dioxygen -> H+ + sulfite + 2-aminoacetaldehyde + succinate + CO2 in the cytosol. Alpha-ketoglutarate-dependent taurine dioxygenase, encoded by c0476.
Subsystem: taurine degradation IV

- L-cysteine + an [L-cysteine desulfurase]-L-cysteine -> L-alanine + an [L-cysteine desulfurase]-S-sulfanyl-L-cysteine in the cytosol. Cysteine desulfurase, encoded by c3056.
Subsystem: L-alanine biosynthesis III

- L-cysteine + an [L-cysteine desulfurase]-L-cysteine -> L-alanine + an [L-cysteine desulfurase]-S-sulfanyl-L-cysteine in the cytosol. Cysteine desulfurase, encoded by c3056.
Subsystem: molybdopterin biosynthesis

- L-cysteine + an [L-cysteine desulfurase]-L-cysteine -> L-alanine + an [L-cysteine desulfurase]-S-sulfanyl-L-cysteine in the cytosol. Cysteine desulfurase, encoded by c3056.
- S-adenosyl-L-methionine + a 5-(aminomethyl)-2-thiouridine34 in tRNA -> S-adenosyl-L-homocysteine + a 5-[(methylamino)methyl]-2-thiouridine34 in tRNA + H+ in the cytosol. tRNA (5-methylaminomethyl-2-thiouridylate)-methyltransferase, encoded by c1512.
Subsystem: tRNA-uridine 2-thiolation and selenation (bacteria)

- L-cysteine + an [L-cysteine desulfurase]-L-cysteine -> L-alanine + an [L-cysteine desulfurase]-S-sulfanyl-L-cysteine in the cytosol. Cysteine desulfurase, encoded by c3056.
Subsystem: tRNA-uridine 2-thiolation (mammalian mitochondria)

- L-cysteine + an [L-cysteine desulfurase]-L-cysteine -> L-alanine + an [L-cysteine desulfurase]-S-sulfanyl-L-cysteine in the cytosol. Cysteine desulfurase, encoded by c3056.
Subsystem: tRNA-uridine 2-thiolation (yeast mitochondria)

- L-cysteine + an [L-cysteine desulfurase]-L-cysteine -> L-alanine + an [L-cysteine desulfurase]-S-sulfanyl-L-cysteine in the cytosol. Cysteine desulfurase, encoded by c3056.
Subsystem: tRNA-uridine 2-thiolation (cytoplasmic)

- L-cysteine + an [L-cysteine desulfurase]-L-cysteine -> L-alanine + an [L-cysteine desulfurase]-S-sulfanyl-L-cysteine in the cytosol. Cysteine desulfurase, encoded by c3056.
Subsystem: tRNA-uridine 2-thiolation (thermophilic bacteria)

- formate + an oxidized hydrogenase 3 -> CO2 + a reduced hydrogenase 3 in the cytosol. Formate hydrogenlyase, encoded by (c3283) or (c3284) or (c3282) or (c3279) or (c3280) or (c3281).
Subsystem: methanol oxidation to carbon dioxide

- nitrate [cytosol] + 2 H+ [cytosol] + a menaquinol [cytosol] -> nitrite [cytosol] + H2O [cytosol] + a menaquinone [cytosol] + 2 H+ [extracellular]. Respiratory nitrate reductase 2, encoded by (c1898) or (c1686) or (c1687) or (c2745) or (c1899) or (c1897) or (c1685) or (c1900) or (c1688).
Subsystem: nitrate reduction VIII (dissimilatory)

- acetaldehyde + NADP+ + H2O -> acetate + NADPH + 2 H+ in the cytosol. Aldehyde dehydrogenase B, encoded by c4408.
Subsystem: pyruvate fermentation to acetate VIII

- H2 + an oxidized unknown electron carrier <-> a reduced unknown two electron carrier in the cytosol. Probable Ni/Fe-hydrogenase 1 B-type cytochrome subunit, encoded by c1115.
Subsystem: hydrogen oxidation I (aerobic)

- D-sedoheptulose 7-phosphate -> D-glycero-D-manno-heptose 7-phosphate in the cytosol. Phosphoheptose isomerase, encoded by c0372.
Subsystem: GDP-D-glycero-alpha-D-manno-heptose biosynthesis

- acetyl-CoA + a [carboxyl-carrier protein dimer]-N6-carboxybiotinyl-L-lysine -> malonyl-CoA + a [biotin carboxyl-carrier-protein dimer]-N6-biotinyl-L-lysine in the cytosol. Acetyl-coenzyme A carboxylase carboxyl transferase subunit beta, encoded by (c4012) or (c2861) or (c0223).
Subsystem: candicidin biosynthesis

- a [lipoyl-carrier protein]-L-lysine + octanoate + ATP -> a [lipoyl-carrier protein] N6-octanoyl-L-lysine + AMP + diphosphate + H+ in the cytosol. Lipoate-protein ligase A, encoded by c5471.
- a [lipoyl-carrier protein] N6-octanoyl-L-lysine + 2 a reduced ferredoxin [iron-sulfur] cluster + 2 S-adenosyl-L-methionine + an [Fe-S] cluster scaffold protein carrying a [4Fe-4S]+2 cluster + 6 H+ -> a [lipoyl-carrier protein]-N6-[(R)-dihydrolipoyl]-L-lysine + 2 5'-deoxyadenosine + 2 L-methionine + an [Fe-S] cluster scaffold protein + 2 S2- + 4 Fe2+ + 2 an oxidized ferredoxin [iron-sulfur] cluster in the cytosol. Lipoic acid synthetase, encoded by c0718.
Subsystem: lipoate biosynthesis and incorporation II

- carbamate + 2 H+ -> CO2 + ammonium in the cytosol. cyanase, no gene assigned.
Subsystem: urea degradation I

- carbamate + 2 H+ -> CO2 + ammonium in the cytosol. cyanase, no gene assigned.
Subsystem: uracil degradation III

- carbamate + 2 H+ -> CO2 + ammonium in the cytosol. cyanase, no gene assigned.
Subsystem: cyanate degradation

- carbamate + 2 H+ -> CO2 + ammonium in the cytosol. cyanase, no gene assigned.
Subsystem: cyanuric acid degradation I

- carbamate + 2 H+ -> CO2 + ammonium in the cytosol. cyanase, no gene assigned.
Subsystem: cyanuric acid degradation II

- L-alanyl-γ-D-glutamyl-meso-2,6-diaminopimeloyl-D-alanine + H2O -> L-alanyl-γ-D-glutamyl-meso-diaminopimelate + D-alanine in the cytosol. Muramoyltetrapeptide carboxypeptidase, encoded by c1641.
Subsystem: muropeptide degradation

- a menaquinone [cytosol] + 2 H+ [cytosol] + H2 [extracellular] <-> a menaquinol [cytosol] + 2 H+ [extracellular]. hydrogen:menaquinone oxidoreductase, encoded by (c1115) or (c3733) or (c3731) or (c3734) or (c3732).
Subsystem: hydrogen to trimethylamine N-oxide electron transfer

- a ubiquinone + sn-glycerol 3-phosphate -> an ubiquinol + glycerone phosphate in the cytosol. sn-glycerol 3-phosphate:ubiquinone oxidoreductase, encoded by (c2783) or (c2782) or (c4203).
- dioxygen [cytosol] + 5 H+ [cytosol] + 2 an ubiquinol [cytosol] -> 2 H2O [cytosol] + 2 a ubiquinone [cytosol] + 5 H+ [extracellular]. Cytochrome O ubiquinol oxidase protein cyoD, encoded by (c0540) or (c0542).
Subsystem: glycerol-3-phosphate to cytochrome bo oxidase electron transfer

- 2 an ubiquinol [cytosol] + dioxygen [cytosol] + 4 H+ [cytosol] -> 2 a ubiquinone [cytosol] + 4 H+ [extracellular] + 2 H2O [cytosol]. Ubiquinol oxidase polypeptide I, encoded by (c1120) or (c0811) or (c0812) or (c1119) or (c0542).
Subsystem: pyruvate to cytochrome bd oxidase electron transfer

- 2 an ubiquinol [cytosol] + dioxygen [cytosol] + 4 H+ [cytosol] -> 2 a ubiquinone [cytosol] + 4 H+ [extracellular] + 2 H2O [cytosol]. Ubiquinol oxidase polypeptide I, encoded by (c1120) or (c0811) or (c0812) or (c1119) or (c0542).
Subsystem: NADH to cytochrome bd oxidase electron transfer II

- 2 an ubiquinol [cytosol] + dioxygen [cytosol] + 4 H+ [cytosol] -> 2 a ubiquinone [cytosol] + 4 H+ [extracellular] + 2 H2O [cytosol]. Ubiquinol oxidase polypeptide I, encoded by (c1120) or (c0811) or (c0812) or (c1119) or (c0542).
- a ubiquinone + succinate -> an ubiquinol + fumarate in the cytosol. Succinate dehydrogenase flavoprotein subunit, encoded by (c0798) or (c0801) or (c0802) or (c5242) or (c5241).
Subsystem: succinate to cytochrome bd oxidase electron transfer

- dioxygen [cytosol] + 5 H+ [cytosol] + 2 an ubiquinol [cytosol] -> 2 H2O [cytosol] + 2 a ubiquinone [cytosol] + 5 H+ [extracellular]. Cytochrome O ubiquinol oxidase protein cyoD, encoded by (c0540) or (c0542).
Subsystem: proline to cytochrome bo oxidase electron transfer

- dioxygen [cytosol] + 5 H+ [cytosol] + 2 an ubiquinol [cytosol] -> 2 H2O [cytosol] + 2 a ubiquinone [cytosol] + 5 H+ [extracellular]. Cytochrome O ubiquinol oxidase protein cyoD, encoded by (c0540) or (c0542).
- a ubiquinone + succinate -> an ubiquinol + fumarate in the cytosol. Succinate dehydrogenase flavoprotein subunit, encoded by (c0798) or (c0801) or (c0802) or (c5242) or (c5241).
Subsystem: succinate to cytochrome bo oxidase electron transfer

- dioxygen [cytosol] + 5 H+ [cytosol] + 2 an ubiquinol [cytosol] -> 2 H2O [cytosol] + 2 a ubiquinone [cytosol] + 5 H+ [extracellular]. Cytochrome O ubiquinol oxidase protein cyoD, encoded by (c0540) or (c0542).
Subsystem: D-lactate to cytochrome bo oxidase electron transfer

- dioxygen [cytosol] + 5 H+ [cytosol] + 2 an ubiquinol [cytosol] -> 2 H2O [cytosol] + 2 a ubiquinone [cytosol] + 5 H+ [extracellular]. Cytochrome O ubiquinol oxidase protein cyoD, encoded by (c0540) or (c0542).
Subsystem: NADH to cytochrome bo oxidase electron transfer II

- dioxygen [cytosol] + 5 H+ [cytosol] + 2 an ubiquinol [cytosol] -> 2 H2O [cytosol] + 2 a ubiquinone [cytosol] + 5 H+ [extracellular]. Cytochrome O ubiquinol oxidase protein cyoD, encoded by (c0540) or (c0542).
Subsystem: pyruvate to cytochrome bo oxidase electron transfer

- (3E,5Z)-tetradeca-3,5-dienoyl-CoA + H2O -> H+ + (3E,5Z)-tetradecadienoate + CoA in the cytosol. Acyl-CoA thioesterase II, encoded by c0571.
Subsystem: oleate beta-oxidation (thioesterase-dependent, yeast)

- D-ribofuranose 5-phosphate + uracil <-> pseudouridine 5'-phosphate + H2O in the cytosol. tRNA pseudouridine synthase B, encoded by (c3116) or (c0069) or (c2863) or (c3922) or (c2720) or (c1355).
Subsystem: pseudouridine degradation

- an adenosine37 in tRNA + prenyl diphosphate -> N6-(3-methylbut-2-en-1-yl)-adenosine37 in tRNA + diphosphate in the cytosol. tRNA delta(2)-isopentenylpyrophosphate transferase, encoded by c5255.
Subsystem: cis-zeatin biosynthesis

- nitrite + 3 NAD(P)H + 5 H+ -> ammonium + 3 NAD(P)+ + 2 H2O in the cytosol. Nitrite reductase [NAD(P)H], encoded by (c4141) or (c4142).
Subsystem: alkylnitronates degradation

- N-monoacetylchitobiose 6'-phosphate + H2O -> N-acetyl-D-glucosamine 6-phosphate + D-glucosamine in the cytosol. 6-phospho-beta-glucosidase bglA, encoded by (c1955) or (c3482) or (c4643) or (c2133).
Subsystem: chitobiose degradation

- an ubiquinol [cytosol] + 2 H+ [cytosol] + nitrate [cytosol] -> a ubiquinone [cytosol] + 2 H+ [extracellular] + nitrite [cytosol] + H2O [cytosol]. Respiratory nitrate reductase 2, encoded by (c1898) or (c1687) or (c1686) or (c2745) or (c1899) or (c1897) or (c1685) or (c1900) or (c1688).
Subsystem: nitrate reduction VIIIb (dissimilatory)

- xanthine + H2O + NAD+ <-> urate + NADH + H+ in the cytosol. Xanthine dehydrogenase, encoded by (c3446) or (c3444) or (c3445).
- xanthine + H2O + dioxygen -> urate + hydrogen peroxide in the cytosol. Possible hypoxanthine oxidase xdhD, encoded by c3459.
Subsystem: theophylline degradation

- xanthine + H2O + NAD+ <-> urate + NADH + H+ in the cytosol. Xanthine dehydrogenase, encoded by (c3446) or (c3444) or (c3445).
- xanthine + H2O + dioxygen -> urate + hydrogen peroxide in the cytosol. Possible hypoxanthine oxidase xdhD, encoded by c3459.
Subsystem: caffeine degradation III (bacteria, via demethylation)

- xanthine + H2O + NAD+ <-> urate + NADH + H+ in the cytosol. Xanthine dehydrogenase, encoded by (c3446) or (c3444) or (c3445).
Subsystem: guanosine nucleotides degradation I

- an octanoyl-[acp] + a [lipoyl-carrier protein]-L-lysine -> a [lipoyl-carrier protein] N6-octanoyl-L-lysine + a soluble [acyl-carrier protein] + H+ in the cytosol. Lipoate-protein ligase B, encoded by c0720.
- a [lipoyl-carrier protein] N6-octanoyl-L-lysine + 2 a reduced ferredoxin [iron-sulfur] cluster + 2 S-adenosyl-L-methionine + an [Fe-S] cluster scaffold protein carrying a [4Fe-4S]+2 cluster + 6 H+ -> a [lipoyl-carrier protein]-N6-[(R)-dihydrolipoyl]-L-lysine + 2 5'-deoxyadenosine + 2 L-methionine + an [Fe-S] cluster scaffold protein + 2 S2- + 4 Fe2+ + 2 an oxidized ferredoxin [iron-sulfur] cluster in the cytosol. Lipoic acid synthetase, encoded by c0718.
Subsystem: lipoate biosynthesis and incorporation I

- a [lipoyl-carrier protein] N6-octanoyl-L-lysine + 2 a reduced ferredoxin [iron-sulfur] cluster + 2 S-adenosyl-L-methionine + an [Fe-S] cluster scaffold protein carrying a [4Fe-4S]+2 cluster + 6 H+ -> a [lipoyl-carrier protein]-N6-[(R)-dihydrolipoyl]-L-lysine + 2 5'-deoxyadenosine + 2 L-methionine + an [Fe-S] cluster scaffold protein + 2 S2- + 4 Fe2+ + 2 an oxidized ferredoxin [iron-sulfur] cluster in the cytosol. Lipoic acid synthetase, encoded by c0718.
Subsystem: lipoate biosynthesis and incorporation III (Bacillus)

- a 3,5,7,9,11,13,15-hepta-oxo-hexadecanoyl-[PKS-acp] + NADPH + H+ -> NADP+ + 9-hydroxy-3,5,7,11,13,15-hexaoxohexadecanoyl-[PKS-acp] in the cytosol. Putative aldo/keto reductase, encoded by c0413.
Subsystem: actinorhodin biosynthesis

- succinate [extracellular] + a plastoquinone [cytosol] -> fumarate [extracellular] + a plastoquinol [cytosol]. Succinate dehydrogenase flavoprotein subunit, encoded by (c0801) or (c5241) or (c0802) or (c5242).
Subsystem: succinate to plastoquinol oxidase

- succinate [extracellular] + a plastoquinone [cytosol] -> fumarate [extracellular] + a plastoquinol [cytosol]. Succinate dehydrogenase flavoprotein subunit, encoded by (c0801) or (c5241) or (c0802) or (c5242).
Subsystem: succinate to chytochrome c oxidase via cytochrome c6

- succinate [extracellular] + a plastoquinone [cytosol] -> fumarate [extracellular] + a plastoquinol [cytosol]. Succinate dehydrogenase flavoprotein subunit, encoded by (c0801) or (c5241) or (c0802) or (c5242).
Subsystem: succinate to cytochrome c oxidase via plastocyanin

- S-adenosyl-L-methionine + 3-demethylubiquinol-6 -> H+ + ubiquinol-6 + S-adenosyl-L-homocysteine in the cytosol. 3-demethylubiquinol-6 3-O-methyltransferase, encoded by c2774.
Subsystem: ubiquinol-6 biosynthesis from 4-aminobenzoate (yeast)

- S-adenosyl-L-methionine + 3-demethylubiquinol-6 -> H+ + ubiquinol-6 + S-adenosyl-L-homocysteine in the cytosol. 3-demethylubiquinol-6 3-O-methyltransferase, encoded by c2774.
Subsystem: ubiquinol-6 biosynthesis from 4-hydroxybenzoate (eukaryotic)

- leukotriene-C4 + a proteinogenic amino acid -> an α-(γ-L-glutamyl)-L-amino acid + leukotriene-D4 in the cytosol. Gamma-glutamyltranspeptidase precursor, encoded by c4236.
Subsystem: leukotriene biosynthesis

- (indol-3-yl)acetamide + H2O -> (indol-3-yl)acetate + ammonium in the cytosol. Putative amidase, encoded by (c2457) or (c0716).
Subsystem: indole-3-acetate biosynthesis III (bacteria)

- (indol-3-yl)acetamide + H2O -> (indol-3-yl)acetate + ammonium in the cytosol. Putative amidase, encoded by (c2457) or (c0716).
Subsystem: indole-3-acetate biosynthesis IV (bacteria)

- (indol-3-yl)acetamide + H2O -> (indol-3-yl)acetate + ammonium in the cytosol. Putative amidase, encoded by (c2457) or (c0716).
- L-tryptophan + 2-oxoglutarate <-> (indol-3-yl)pyruvate + L-glutamate in the cytosol. Aspartate aminotransferase, encoded by (c5031) or (c1070).
Subsystem: indole-3-acetate biosynthesis II

- ATP + H2O + L-methionine -> S-adenosyl-L-methionine + phosphate + diphosphate in the cytosol. S-adenosylmethionine synthetase, encoded by (c3528) or (c4547).
Subsystem: L-methionine degradation I (to L-homocysteine)

- ATP + H2O + L-methionine -> S-adenosyl-L-methionine + phosphate + diphosphate in the cytosol. S-adenosylmethionine synthetase, encoded by (c3528) or (c4547).
Subsystem: 2'-deoxymugineic acid phytosiderophore biosynthesis

- ATP + H2O + L-methionine -> S-adenosyl-L-methionine + phosphate + diphosphate in the cytosol. S-adenosylmethionine synthetase, encoded by (c3528) or (c4547).
Subsystem: ethylene biosynthesis I (plants)

- ATP + H2O + L-methionine -> S-adenosyl-L-methionine + phosphate + diphosphate in the cytosol. S-adenosylmethionine synthetase, encoded by (c3528) or (c4547).
Subsystem: S-adenosyl-L-methionine biosynthesis

- S-adenosyl-L-methionine + H+ -> CO2 + S-adenosyl 3-(methylsulfanyl)propylamine in the cytosol. S-adenosylmethionine decarboxylase proenzyme, encoded by c0149.
- putrescine + S-adenosyl 3-(methylsulfanyl)propylamine <-> H+ + spermidine + S-methyl-5'-thioadenosine in the cytosol. Spermidine synthase, encoded by c0150.
Subsystem: spermidine biosynthesis I

- S-adenosyl-L-methionine + H+ -> CO2 + S-adenosyl 3-(methylsulfanyl)propylamine in the cytosol. S-adenosylmethionine decarboxylase proenzyme, encoded by c0149.
Subsystem: spermine biosynthesis

- D-sedoheptulose 1,7-bisphosphate <-> glycerone phosphate + D-erythrose 4-phosphate in the cytosol. Fructose-bisphosphate aldolase class II, encoded by (c3503) or (c2623).
Subsystem: sedoheptulose bisphosphate bypass

- L-serine + acetyl-CoA -> O-acetyl-L-serine + CoA in the cytosol. Serine acetyltransferase, encoded by c4429.
Subsystem: N-3-oxalyl-L-2,3-diaminopropanoate biosynthesis

- L-serine + acetyl-CoA -> O-acetyl-L-serine + CoA in the cytosol. Serine acetyltransferase, encoded by c4429.
Subsystem: D-cycloserine biosynthesis

- D-sorbitol 6-phosphate + NAD+ <-> keto-D-fructose 6-phosphate + NADH + H+ in the cytosol. D-glucitol-6-phosphate dehydrogenase, encoded by (c3259) or (c4986).
Subsystem: D-sorbitol degradation II

- D-sorbitol 6-phosphate + NAD+ <-> keto-D-fructose 6-phosphate + NADH + H+ in the cytosol. D-glucitol-6-phosphate dehydrogenase, encoded by (c3259) or (c4986).
Subsystem: L-sorbose degradation

- H+ + H2O + (S)-1-pyrroline-5-carboxylate <-> L-glutamate-5-semialdehyde in the cytosol. L-glutamate 5-semialdehyde dehydratase (spontaneous), no gene assigned.
Subsystem: L-proline degradation I

- H+ + H2O + (S)-1-pyrroline-5-carboxylate <-> L-glutamate-5-semialdehyde in the cytosol. L-glutamate 5-semialdehyde dehydratase (spontaneous), no gene assigned.
Subsystem: indolmycin biosynthesis

- H+ + H2O + (S)-1-pyrroline-5-carboxylate <-> L-glutamate-5-semialdehyde in the cytosol. L-glutamate 5-semialdehyde dehydratase (spontaneous), no gene assigned.
Subsystem: ethylene biosynthesis II (microbes)

- succinate + CoA + ATP <-> succinyl-CoA + ADP + phosphate in the cytosol. Succinyl-CoA synthetase, encoded by (c0805) or (c5037) or (c5036) or (c0806).
Subsystem: pyruvate fermentation to acetate VI

- a ubiquinone + succinate -> an ubiquinol + fumarate in the cytosol. Succinate dehydrogenase flavoprotein subunit, encoded by (c0798) or (c0801) or (c0802) or (c5242) or (c5241).
Subsystem: aerobic respiration II (cytochrome c) (yeast)

- succinate semialdehyde + H2O + NADP+ -> succinate + NADPH + 2 H+ in the cytosol. Succinate-semialdehyde dehydrogenase (NADP+), encoded by c3209.
Subsystem: nicotine degradation II (pyrrolidine pathway)

- succinate semialdehyde + H2O + NADP+ -> succinate + NADPH + 2 H+ in the cytosol. Succinate-semialdehyde dehydrogenase (NADP+), encoded by c3209.
Subsystem: 4-hydroxyphenylacetate degradation

- H+ + ATP + sulfate <-> adenosine 5'-phosphosulfate + diphosphate in the cytosol. Sulfate adenylyltransferase, encoded by (c3318) or (c3319).
Subsystem: dissimilatory sulfate reduction I (to hydrogen sufide))

- H+ + ATP + sulfate <-> adenosine 5'-phosphosulfate + diphosphate in the cytosol. Sulfate adenylyltransferase, encoded by (c3318) or (c3319).
Subsystem: assimilatory sulfate reduction II

- H+ + ATP + sulfate <-> adenosine 5'-phosphosulfate + diphosphate in the cytosol. Sulfate adenylyltransferase, encoded by (c3318) or (c3319).
Subsystem: sulfite oxidation III

- H+ + ATP + sulfate <-> adenosine 5'-phosphosulfate + diphosphate in the cytosol. Sulfate adenylyltransferase, encoded by (c3318) or (c3319).
- sulfite + 3 NADPH + 5 H+ -> hydrogen sulfide + 3 H2O + 3 NADP+ in the cytosol. Sulfite reductase [NADPH], encoded by (c3322) or (c3323).
Subsystem: assimilatory sulfate reduction III

- D-tagatofuranose 6-phosphate + ATP -> H+ + D-tagatofuranose 1,6-bisphosphate + ADP in the cytosol. Putative tagatose 6-phosphate kinase agaZ, encoded by (c3887) or (c2620).
- D-tagatofuranose 1,6-bisphosphate -> glycerone phosphate + D-glyceraldehyde 3-phosphate in the cytosol. Tagatose-bisphosphate aldolase gatY, encoded by (c2621) or (c3894) or (c4018).
Subsystem: lactose and galactose degradation I

- thiamine phosphate + ATP -> thiamine diphosphate + ADP in the cytosol. Thiamine-monophosphate kinase, encoded by c0528.
Subsystem: thiamine salvage I

- 4-methyl-5-(2-phosphooxyethyl)thiazole + 4-amino-2-methyl-5-(diphosphooxymethyl)pyrimidine + H+ -> thiamine phosphate + diphosphate in the cytosol. Thiamine-phosphate pyrophosphorylase, encoded by c4950.
Subsystem: thiamine diphosphate biosynthesis IV (eukaryotes)

- a 2,3,4-saturated fatty acyl CoA + H2O -> a 2,3,4-saturated fatty acid + CoA + H+ in the cytosol. Acyl-CoA thioesterase II, encoded by (c0615) or (c0571).
Subsystem: acyl-CoA hydrolysis

- an oxidized thioredoxin + NADPH + H+ -> a reduced thioredoxin + NADP+ in the cytosol. Thioredoxin reductase, encoded by c1025.
Subsystem: thioredoxin pathway

- thiosulfate + hydrogen cyanide -> 2 H+ + sulfite + thiocyanate in the cytosol. Putative thiosulfate sulfurtransferase ynjE precursor, encoded by (c4202) or (c2158).
Subsystem: thiosulfate disproportionation IV (rhodanese)

- L-threonine -> ammonium + 2-oxobutanoate in the cytosol. L-serine dehydratase 1, encoded by (c4694) or (c3875) or (c3365) or (c2219) or (c3870).
Subsystem: L-threonine degradation V

- L-threonine + NAD+ -> L-2-amino-3-oxobutanoate + NADH + H+ in the cytosol. Threonine 3-dehydrogenase, encoded by c4443.
- L-2-amino-3-oxobutanoate + H+ -> aminoacetone + CO2 in the cytosol. L-2-amino-3-oxobutanoate decarboxylation (spontaneous), no gene assigned.
Subsystem: aminopropanol phosphate biosynthesis II

- L-threonine + NAD+ -> L-2-amino-3-oxobutanoate + NADH + H+ in the cytosol. Threonine 3-dehydrogenase, encoded by c4443.
- L-2-amino-3-oxobutanoate + H+ -> aminoacetone + CO2 in the cytosol. L-2-amino-3-oxobutanoate decarboxylation (spontaneous), no gene assigned.
Subsystem: L-threonine degradation III (to methylglyoxal)

- L-threonine <-> glycine + acetaldehyde in the cytosol. Low-specificity L-threonine aldolase, encoded by c1003.
Subsystem: L-threonine degradation IV

- L-threonine <-> glycine + acetaldehyde in the cytosol. Low-specificity L-threonine aldolase, encoded by c1003.
Subsystem: glycine biosynthesis IV

- UDP-α-D-glucose + D-glucopyranose 6-phosphate -> α,α-trehalose 6-phosphate + UDP + H+ in the cytosol. Alpha,alpha-trehalose-phosphate synthase (UDP-forming), encoded by c2310.
- α,α-trehalose 6-phosphate + H2O -> α,α-trehalose + phosphate in the cytosol. Trehalose-phosphatase, encoded by c2311.
Subsystem: trehalose biosynthesis I

- α,α-trehalose 6-phosphate + H2O -> α,α-trehalose + phosphate in the cytosol. Trehalose-phosphatase, encoded by c2311.
Subsystem: trehalose biosynthesis II

- α,α-trehalose 6-phosphate + H2O -> α,α-trehalose + phosphate in the cytosol. Trehalose-phosphatase, encoded by c2311.
Subsystem: trehalose biosynthesis III

- L-tryptophan + 2-oxoglutarate <-> (indol-3-yl)pyruvate + L-glutamate in the cytosol. Aspartate aminotransferase, encoded by (c5031) or (c1070).
Subsystem: L-tryptophan degradation XIII (Stickland reaction)

- L-tryptophan + 2-oxoglutarate <-> (indol-3-yl)pyruvate + L-glutamate in the cytosol. Aspartate aminotransferase, encoded by (c5031) or (c1070).
Subsystem: indole-3-acetate biosynthesis VI (bacteria)

- L-tryptophan + 2-oxoglutarate <-> (indol-3-yl)pyruvate + L-glutamate in the cytosol. Aspartate aminotransferase, encoded by (c5031) or (c1070).
Subsystem: L-tryptophan degradation IV (via indole-3-lactate)

- L-tryptophan + 2-oxoglutarate <-> (indol-3-yl)pyruvate + L-glutamate in the cytosol. Aspartate aminotransferase, encoded by (c5031) or (c1070).
Subsystem: L-tryptophan degradation VIII (to tryptophol)

- L-tyrosine + 2-oxoglutarate <-> 3-(4-hydroxyphenyl)pyruvate + L-glutamate in the cytosol. Aspartate aminotransferase, encoded by (c5031) or (c1070).
Subsystem: L-tyrosine degradation V (Stickland reaction)

- L-tyrosine + 2-oxoglutarate <-> 3-(4-hydroxyphenyl)pyruvate + L-glutamate in the cytosol. Aspartate aminotransferase, encoded by (c5031) or (c1070).
Subsystem: L-tyrosine degradation III

- L-tyrosine + 2-oxoglutarate <-> 3-(4-hydroxyphenyl)pyruvate + L-glutamate in the cytosol. Aspartate aminotransferase, encoded by (c5031) or (c1070).
Subsystem: rosmarinic acid biosynthesis I

- L-tyrosine + 2-oxoglutarate <-> 3-(4-hydroxyphenyl)pyruvate + L-glutamate in the cytosol. Aspartate aminotransferase, encoded by (c5031) or (c1070).
Subsystem: (S)-reticuline biosynthesis I

- L-tyrosine + 2-oxoglutarate <-> 3-(4-hydroxyphenyl)pyruvate + L-glutamate in the cytosol. Aspartate aminotransferase, encoded by (c5031) or (c1070).
Subsystem: L-tyrosine degradation I

- L-tyrosine + 2-oxoglutarate <-> 3-(4-hydroxyphenyl)pyruvate + L-glutamate in the cytosol. Aspartate aminotransferase, encoded by (c5031) or (c1070).
Subsystem: 4-hydroxyphenylpyruvate biosynthesis

- L-tyrosine + 2-oxoglutarate <-> 3-(4-hydroxyphenyl)pyruvate + L-glutamate in the cytosol. Aspartate aminotransferase, encoded by (c5031) or (c1070).
Subsystem: L-tyrosine degradation IV (to 4-methylphenol)

- L-tyrosine + 2-oxoglutarate <-> 3-(4-hydroxyphenyl)pyruvate + L-glutamate in the cytosol. Aspartate aminotransferase, encoded by (c5031) or (c1070).
Subsystem: L-tyrosine degradation II

- L-tyrosine + 2-oxoglutarate <-> 3-(4-hydroxyphenyl)pyruvate + L-glutamate in the cytosol. Aspartate aminotransferase, encoded by (c5031) or (c1070).
Subsystem: atromentin biosynthesis

- L-tyrosine + 2-oxoglutarate <-> 3-(4-hydroxyphenyl)pyruvate + L-glutamate in the cytosol. Aspartate aminotransferase, encoded by (c5031) or (c1070).
Subsystem: 4-hydroxybenzoate biosynthesis I (eukaryotes)

- L-tyrosine + 2-oxoglutarate <-> 3-(4-hydroxyphenyl)pyruvate + L-glutamate in the cytosol. Aspartate aminotransferase, encoded by (c5031) or (c1070).
Subsystem: L-tyrosine biosynthesis I

- UDP-N-acetyl-α-D-glucosamine <-> UDP-N-acetyl-α-D-mannosamine in the cytosol. UDP-N-acetylglucosamine 2-epimerase, encoded by c4706.
- UDP-N-acetyl-α-D-mannosamine + 2 NAD+ + H2O -> UDP-N-acetyl-α-D-mannosaminuronate + 2 NADH + 3 H+ in the cytosol. UDP-N-acetyl-D-mannosamine dehydrogenase, encoded by c4707.
Subsystem: UDP-N-acetyl-alpha-D-mannosaminouronate biosynthesis

- UDP-α-D-glucose <-> UDP-α-D-galactose in the cytosol. UDP-glucose 4-epimerase, encoded by (c0835) or (c2560).
Subsystem: colanic acid building blocks biosynthesis

- UDP-α-D-glucose <-> UDP-α-D-galactose in the cytosol. UDP-glucose 4-epimerase, encoded by (c0835) or (c2560).
Subsystem: superpathway of UDP-glucose-derived O-antigen building blocks biosynthesis

- UDP-α-D-glucose <-> UDP-α-D-galactose in the cytosol. UDP-glucose 4-epimerase, encoded by (c0835) or (c2560).
Subsystem: UDP-alpha-D-galactose biosynthesis

- UDP-α-D-glucose <-> UDP-α-D-galactose in the cytosol. UDP-glucose 4-epimerase, encoded by (c0835) or (c2560).
Subsystem: mycolyl-arabinogalactan-peptidoglycan complex biosynthesis

- UDP-α-D-glucose + 2 NAD+ + H2O -> UDP-α-D-glucuronate + 2 NADH + 3 H+ in the cytosol. UDP-glucose 6-dehydrogenase, encoded by c2555.
Subsystem: UDP-alpha-D-glucuronate biosynthesis (from UDP-glucose)

- UDP-α-D-glucose + 2 NAD+ + H2O -> UDP-α-D-glucuronate + 2 NADH + 3 H+ in the cytosol. UDP-glucose 6-dehydrogenase, encoded by c2555.
Subsystem: teichuronic acid biosynthesis (B. subtilis 168)

- 5-phospho-α-D-ribose 1-diphosphate + uracil -> diphosphate + UMP in the cytosol. Uracil phosphoribosyltransferase, encoded by c3015.
Subsystem: pyrimidine nucleobases salvage I

- 2 H+ + H2O + (S)-ureidoglycolate -> 2 ammonium + CO2 + glyoxylate in the cytosol. Ureidoglycolate hydrolase, encoded by c0620.
Subsystem: allantoin degradation to glyoxylate II

- uroporphyrinogen-III + 4 H+ -> coproporphyrinogen III + 4 CO2 in the cytosol. Uroporphyrinogen decarboxylase, encoded by c4954.
Subsystem: heme b biosynthesis IV (Gram-positive bacteria)

- xanthosine + phosphate -> xanthine + α-D-ribose-1-phosphate in the cytosol. Purine nucleoside phosphorylase, encoded by (c2940) or (c5468).
- xanthine + 5-phospho-α-D-ribose 1-diphosphate -> XMP + diphosphate in the cytosol. Xanthine-guanine phosphoribosyltransferase, encoded by c0384.
Subsystem: xanthine and xanthosine salvage

- D-xylose <-> D-xylulose in the cytosol. Xylose isomerase, encoded by c4385.
- D-xylulose + ATP -> H+ + D-xylulose 5-phosphate + ADP in the cytosol. Xylulose kinase, encoded by (c4384) or (c4280).
Subsystem: D-xylose degradation I

- D-xylulose + ATP -> H+ + D-xylulose 5-phosphate + ADP in the cytosol. Xylulose kinase, encoded by (c4384) or (c4280).
Subsystem: xylitol degradation

- D-xylulose + ATP -> H+ + D-xylulose 5-phosphate + ADP in the cytosol. Xylulose kinase, encoded by (c4384) or (c4280).
Subsystem: D-arabitol degradation